Glycine and Serine Metabolism in Pseudomonas aeruginosa PAO1
Subsystem of pair10_40-400GAP (csiro/PLUM), a genome-scale metabolic model of Pseudomonas aeruginosa PAO1. It holds 6 reactions and 3 genes.
The model file names no subsystems; reactions are grouped by the subsystem or pathway that their identifiers have in BiGG, VMH, KEGG or MetaCyc, so a group may be only a fragment of its pathway.

1. phosphoglycerate dehydrogenase (PGCD), EC 1.1.1.95
   3-Phospho-D-glycerate + NAD+ → 3-Phosphohydroxypyruvate + H+ + NADH  (cytosol)

2. phosphoserine transaminase (PSERT), EC 2.6.1.52
   3-Phosphohydroxypyruvate + L-Glutamate → 2-Oxoglutarate + O-Phospho-L-serine  (cytosol)

3. phosphoserine phosphatase (L-serine) (PSP_L), EC 3.1.3.3
   H2O + O-Phospho-L-serine → Phosphate + L-Serine  (cytosol)

4. L-serine deaminase (SERD_L), EC 4.3.1.15, 4.3.1.17, 4.3.1.19
   L-Serine → Ammonium + Pyruvate  (cytosol)
   Genes: sdaA or sdaB

5. D-serine deaminase (SERD_D), EC 4.3.1.18
   D-Serine → Ammonium + Pyruvate  (cytosol)
   Genes: dsdA

6. L-threonine dehydrogenase (w/ AOBUTDs) (THRD), EC 1.1.1.103
   NAD+ + L-Threonine → L-2-Amino-3-oxobutanoate + H+ + NADH  (cytosol)